KBase model GCF_000463505.1, a genome-scale metabolic model of Streptococcus anginosus C238: subsystems with one or two reactions
The model file names no subsystems; reactions are grouped by the subsystem or pathway that their identifiers have in BiGG, VMH, KEGG or MetaCyc, so a group may be only a fragment of its pathway.

1. Isochorismate pyruvate-hydrolase, EC 3.3.2.1
   H2O + Isochorismate -> Pyruvate + 2,3-Dihydroxy-2,3-dihydrobenzoate  (cytosol)
   Genes: SANR_RS08450
Subsystem: Biosynthesis of siderophore group nonribosomal peptides

1. S-ribosylhomocysteine lyase, EC 4.4.1.21
   S-Ribosylhomocysteine -> Homocysteine + 4-5-dihydroxy-2-3-pentanedione  (cytosol)
   Genes: SANR_RS02070
Subsystem: S-adenosyl-L-methionine cycle I

1. L-ribulose-5-phosphate 4-epimerase, EC 5.1.3.4
   L-ribulose-5-phosphate <-> D-Xylulose5-phosphate  (cytosol)
   Genes: SANR_RS01250
2. UTP:alpha-D-glucose-1-phosphate uridylyltransferase, EC 2.7.7.9
   UTP + Glucose-1-phosphate <-> PPi + UDP-glucose  (cytosol)
   Genes: SANR_RS09720
Subsystem: Pentose and glucuronate interconversions

1. diphosphate phosphohydrolase, EC 3.6.1.1
   H2O + PPi -> 2 Phosphate + H+  (cytosol)
   Genes: SANR_RS02435 or SANR_RS04630
Subsystem: (aminomethyl)phosphonate degradation

1. O3-acetyl-L-serine:thiosulfate 2-amino-2-carboxyethyltransferase (reducing, L-cysteine-forming), EC 2.5.1.47, 2.5.1.49
   H2S2O3 + O-Acetyl-L-serine + trdrd -> Acetate + H+ + Sulfite + L-Cysteine + trdox  (cytosol)
   Genes: SANR_RS02225
Subsystem: Cysteine Metabolism

1. ATP:acetate phosphotransferase, EC 2.7.2.1, 2.7.2.15
   ATP + Acetate <-> ADP + Acetylphosphate  (cytosol)
   Genes: SANR_RS01205
2. acetyl-CoA:phosphate acetyltransferase, EC 2.3.1.8
   Phosphate + Acetyl-CoA <-> CoA + Acetylphosphate  (cytosol)
   Genes: SANR_RS04415
Subsystem: Taurine and hypotaurine metabolism

1. H2Ot5
   H2O [cytosol] -> H2O [extracellular space]
Subsystem: Transport, Vacuolar

1. 1D-myo-Inositol 1-phosphate phosphohydrolase, EC 3.1.3.25
   H2O + Inositol 1-phosphate -> Phosphate + L-Inositol  (cytosol)
   Genes: SANR_RS04325
2. 1D-myo-Inositol 4-phosphate phosphohydrolase, EC 3.1.3.25
   H2O + Inositol 4-phosphate -> Phosphate + L-Inositol  (cytosol)
   Genes: SANR_RS04325
Subsystem: Inositol phosphate metabolism

1. dihydroorotic acid (menaquinone-8), EC 1.3.3.1
   S-Dihydroorotate + Menaquinone 8 -> Orotate + Menaquinol 8  (cytosol)
   Genes: SANR_RS09460 and SANR_RS04620 and SANR_RS04615
Subsystem: Purine and Pyrimidine Biosynthesis

1. acetaldehyde:NAD+ oxidoreductase (CoA-acetylating), EC 1.2.1.10
   NAD + CoA + Acetaldehyde <-> NADH + Acetyl-CoA + H+  (cytosol)
   Genes: SANR_RS00415
2. L-Phenylalanine:2-oxoglutarate aminotransferase, EC 2.6.1.1, 2.6.1.5, 2.6.1.57
   2-Oxoglutarate + L-Phenylalanine <-> L-Glutamate + Phenylpyruvate  (cytosol)
   Genes: SANR_RS00205
Subsystem: Phenylalanine metabolism

1. Acetyl-CoA:acetyl-CoA C-acetyltransferase, EC 2.3.1.9
   2 Acetyl-CoA <-> CoA + Acetoacetyl-CoA  (cytosol)
   Genes: SANR_RS05330 or SANR_RS05330
2. Fatty acid oxidation (double bond on odd num. carbon), peroxisomal
   8 NADH + 9 Acetyl-CoA + 7 H2O2 + 9 H+ -> 8 H2O + 8 NAD + 7 O2 + 8 CoA + Octadecenoyl-CoA  (cytosol)
Subsystem: Fatty Acid Degradation

1. lactate oxidation, EC 1.1.2.3
   L-Lactate + Ubiquinone-8 -> Pyruvate + Ubiquinol-8  (cytosol)
   Genes: SANR_RS07070 and SANR_RS05360
2. L-Lactate dehydrogenase (menaquinone), EC 1.1.2.3
   L-Lactate + Menaquinone 8 -> Pyruvate + Menaquinol 8  (cytosol)
   Genes: SANR_RS07070 and SANR_RS05360
Subsystem: Oxidative Phosphorylation

1. glycerol transport in/out via diffusion reversible
   Glycerol [cytosol] <-> Glycerol [extracellular space]
   Genes: SANR_RS00325
Subsystem: glycerol degradation I

1. acyl-CoA:sn-glycerol-3-phosphate 1-O-acyltransferase, EC 2.3.1.15
   Glycerol-3-phosphate + strcoa -> CoA + 1-octadecanoyl-sn-glycerol 3-phosphate  (cytosol)
   Genes: SANR_RS00215 and SANR_RS05430
Subsystem: superpathway of phospholipid biosynthesis I (bacteria)

1. Sedoheptulose 1,7-bisphosphate D-glyceraldehyde-3-phosphate-lyase, EC 4.1.2.-, 4.1.2.13
   Sedoheptulose 1,7-bisphosphate <-> Glycerone-phosphate + D-Erythrose4-phosphate  (cytosol)
   Genes: SANR_RS01805
2. D-Fructose 6-phosphate:D-glyceraldehyde-3-phosphate glycolaldehyde transferase, EC 2.2.1.1
   D-fructose-6-phosphate + Glyceraldehyde3-phosphate <-> D-Xylulose5-phosphate + D-Erythrose4-phosphate  (cytosol)
   Genes: SANR_RS01265
Subsystem: Carbon fixation in photosynthetic organisms

1. Undecaprenyl-diphospho-N-acetylmuramoyl-(N-acetylglucosamine)-, EC 6.3.1.2
   ATP + NH3 + Undecaprenyl-diphospho-N-acetylmuramoyl-(N-acetylglucosamine)-L-alanyl-D-glutamyl-L-lysyl-D-alanyl-D-alanine -> ADP + Phosphate + H+ + Undecaprenyl-diphospho-N-acetylmuramoyl-(N-acetylglucosamine)-L-alanyl-D-glutaminyl-L-lysyl-D-alanyl-D-alanine  (cytosol)
   Genes: SANR_RS01155
Subsystem: Peptidoglycan Metabolism

1. succinyl-CoA:acetoacetate CoA-transferase, EC 2.8.3.5
   Succinyl-CoA + Acetoacetate <-> Succinate + Acetoacetyl-CoA  (cytosol)
   Genes: SANR_RS05315 and SANR_RS05320
2. acetyl-CoA:acetoacetyl-CoA C-acetyltransferase (thioester-hydrolysing, carboxymethyl-forming), EC 2.3.3.10, 4.1.3.5
   H2O + Acetyl-CoA + Acetoacetyl-CoA -> CoA + H+ + HMG-CoA  (cytosol)
   Genes: SANR_RS01000
Subsystem: Synthesis and degradation of ketone bodies

1. ATP:lipoate adenylyltransferase, EC 2.7.7.63
   ATP + Lipoate <-> PPi + Lipoyl-AMP  (cytosol)
   Genes: SANR_RS05225
Subsystem: Lipoic acid metabolism

1. Superoxide:superoxide oxidoreductase, EC 1.15.1.1
   2 H+ + 2 O2- -> O2 + H2O2  (cytosol)
   Genes: SANR_RS02815
Subsystem: superoxide radicals degradation

1. L-ascorbate 6-phosphate lactonase, EC 3.1.1.-
   H2O + L-Ascorbate 6-phosphate -> 3-keto-L-gulonate-6-phosphate  (cytosol)
   Genes: SANR_RS01260
Subsystem: Ascorbate and aldarate metabolism

1. fumarate reductase, EC 1.3.99.1
   Fumarate + Menaquinol 8 <-> Succinate + Menaquinone 8  (cytosol)
   Genes: SANR_RS04695 and SANR_RS04700
2. fumarate reductase, EC 1.3.99.1
   Fumarate + 2-Demethylmenaquinol 8 <-> Succinate + 2-Demethylmenaquinone 8  (cytosol)
   Genes: SANR_RS04695 and SANR_RS04700
Subsystem: Citric Acid Cycle

1. Farnesyl diphosphate:Isopentenyl diphosphate farnesyl cistransferase, EC 2.5.1.-
   Isopentenyldiphosphate + Farnesyldiphosphate -> PPi + H+ + trans,trans,cis-Geranylgeranyl diphosphate  (cytosol)
   Genes: SANR_RS01280
Subsystem: rubber biosynthesis

1. Phosphoenolpyruvate:glycerone phosphotransferase, EC 2.7.1.121
   Phosphoenolpyruvate + Glycerone <-> Pyruvate + Glycerone-phosphate  (cytosol)
   Genes: SANR_RS00320 or SANR_RS00320 or SANR_RS00315 or SANR_RS00310
Subsystem: glycerol degradation V

1. rxn11040, EC 1.1.1.343, 1.1.1.44
   NAD + 6-Phospho-D-gluconate <-> NADH + CO2 + D-Ribulose5-phosphate  (cytosol)
   Genes: SANR_RS08220
Subsystem: heterolactic fermentation

1. F(1)-ATPase, EC 3.6.3.14, 7.1.2.2
   ADP [cytosol] + Phosphate [cytosol] + 4 H+ [extracellular space] <-> H2O [cytosol] + ATP [cytosol] + 3 H+ [cytosol]
   Genes: SANR_RS03285 and SANR_RS03290 and SANR_RS03300 and SANR_RS03295 and SANR_RS03280
Subsystem: ATP biosynthesis

1. 6-phospho-beta-glucosidase
   H2O + Salicin-6P -> D-glucose-6-phosphate + Saligenin  (cytosol)
   Genes: SANR_RS09395 and SANR_RS02975 and SANR_RS09320
Subsystem: Carbohydrates and related molecules

1. alanine racemase, EC 5.1.1.1
   L-Alanine <-> D-Alanine  (cytosol)
   Genes: SANR_RS08545
2. D-AlanineD-Alanine ligase (ADP-forming), EC 6.3.2.4
   ATP + 2 D-Alanine -> ADP + Phosphate + H+ + Ala-Ala  (cytosol)
Subsystem: D-Alanine metabolism

1. Acetoacetate:CoA ligase (AMP-forming), EC 6.2.1.16
   ATP + CoA + Acetoacetate -> PPi + AMP + H+ + Acetoacetyl-CoA  (cytosol)
   Genes: SANR_RS06635
Subsystem: Butanoate metabolism

1. acetyl-CoA:acetoin O-acetyltransferase, EC 2.3.1.190
   NAD + CoA + ACTN <-> NADH + Acetyl-CoA + H+ + Acetaldehyde  (cytosol)
   Genes: SANR_RS05230 and SANR_RS05235 and SANR_RS05240 and SANR_RS05245
Subsystem: acetoin degradation

1. UDP-N-acetyl-D-glucosamine:undecaprenyl-phosphate N-acetyl-D-glucosamine phosphotransferase, EC 2.7.8.33
   UDP-N-acetylglucosamine + Undecaprenylphosphate <-> UMP + Undecaprenyl diphospho N-acetyl-glucosamine  (cytosol)
   Genes: SANR_RS01955
Subsystem: enterobacterial common antigen biosynthesis

1. fumarate reductase complex (i.e. FRD, involved in anaerobic respiration, repressed in aerobic respiration), EC 1.3.5.1, 1.3.99.1
   Succinate + Ubiquinone-8 <-> Fumarate + Ubiquinol-8  (cytosol)
   Genes: SANR_RS04695 and SANR_RS04700
Subsystem: aerobic respiration I (cytochrome c)

1. phosphate transport in/out via three Na+ symporter, EC 2.A.58.-.-
   Phosphate [extracellular space] + 3 Na+ [extracellular space] <-> Phosphate [cytosol] + 3 Na+ [cytosol]
   Genes: SANR_RS01725
2. calcium transport in/out via proton antiporter, EC 2.A.19.-.-
   Ca2+ [extracellular space] + H+ [cytosol] -> Ca2+ [cytosol] + H+ [extracellular space]
Subsystem: Transport, extracellular

1. acyl-coenzyme A ligase, EC 6.2.1.3
   ATP + CoA + ocdca -> PPi + AMP + H+ + strcoa  (cytosol)
   Genes: SANR_RS06635
2. acyl-coenzyme A ligase, EC 6.2.1.3
   ATP + CoA + Myristic acid -> PPi + AMP + H+ + Myristoyl-CoA  (cytosol)
   Genes: SANR_RS06635
Subsystem: long-chain fatty acid activation

1. O-Succinyl-L-homoserine succinate-lyase (adding cysteine), EC 2.5.1.48
   Succinate + H+ + Cystathionine <-> L-Cysteine + O-Succinyl-L-homoserine  (cytosol)
   Genes: SANR_RS02465
Subsystem: Methionine and cysteine metabolism

1. Succinate:(acceptor) oxidoreductase, EC 1.3.99.1
   Fumarate + FADH2 -> FAD + Succinate + H+  (cytosol)
   Genes: SANR_RS04695 and SANR_RS04700
Subsystem: Carbon fixation pathways in prokaryotes

1. glucosyltransferase III (LPS core synthesis)
   UDP-glucose + glucosyl-galactosyl-glucosyl-inner core oligosaccharide lipid A <-> UDP + glucosyl-glucosyl-galactosyl-glucosyl-inner core oligosaccharide lipid A  (cytosol)
   Genes: SANR_RS08250
Subsystem: Lipopolysaccharide Biosynthesis / Recycling

1. potassium transport out via proton antiport, EC 2.A.37.-.-
   H+ [extracellular space] + K+ [cytosol] <-> H+ [cytosol] + K+ [extracellular space]
   Genes: SANR_RS01760 or (SANR_RS08015 and SANR_RS01755)
Subsystem: Channel-type facilitator

1. adenylate kinase (Inorganic triphosphate)
   AMP + Triphosphate <-> ADP + PPi  (cytosol)
   Genes: SANR_RS10065
Subsystem: Nucleotide Metabolism

1. (S)-dihydroorotate:quinone oxidoreductase, EC 1.3.3.1, 1.3.5.2
   S-Dihydroorotate + Ubiquinone-8 -> Orotate + Ubiquinol-8  (cytosol)
   Genes: SANR_RS09460 and SANR_RS04620 and SANR_RS04615
Subsystem: superpathway of histidine, purine, and pyrimidine biosynthesis

1. Potassium uptake, EC 1.A.1.-.-
   K+ [extracellular space] <-> K+ [cytosol]
   Genes: SANR_RS09475
Subsystem: Transport, Outer Membrane Porin

1. ATP:Sedoheptulose 7-phosphate 1-phosphotransferase, EC 2.7.1.11
   ATP + Sedoheptulose7-phosphate <-> ADP + H+ + Sedoheptulose 1,7-bisphosphate  (cytosol)
   Genes: SANR_RS04240
Subsystem: sedoheptulose bisphosphate bypass

1. D-glucose-6-phosphate:NADP+ 1-oxidoreductase, EC 1.1.1.363, 1.1.1.49
   NADP + D-glucose-6-phosphate <-> NADPH + H+ + 6-phospho-D-glucono-1-5-lactone  (cytosol)
   Genes: SANR_RS03570
Subsystem: pentose phosphate pathway (oxidative branch) I

1. cellobiose transport via PEP:Pyr PTS
   Phosphoenolpyruvate [cytosol] + CELB [extracellular space] <-> Pyruvate [cytosol] + cellobiose 6-phoshate [cytosol]
   Genes: (SANR_RS09420 and SANR_RS08580 and SANR_RS09435 and SANR_RS07385 and SANR_RS01045 and SANR_RS08590 and SANR_RS05805 and SANR_RS03010 and SANR_RS03000 and SANR_RS07395) or (SANR_RS07390 and SANR_RS08595 and SANR_RS02990 and SANR_RS09425)
Subsystem: Transport, periplasmatic

1. fatty-acid--CoA ligase (octadecenoate)
   ATP + CoA + octadecenoate -> PPi + AMP + Octadecenoyl-CoA  (cytosol)
   Genes: SANR_RS06635
Subsystem: Fatty acid activation

1. UDP-N-acetyl-D-mannosamine:N-acetyl-beta-D-glucosaminyldiphosphoundecaprenol beta-1,4-N-acetylmannosaminyltransferase, EC 2.4.1.187
   UDP-N-acetyl-D-mannosamine + Undecaprenyl diphospho N-acetyl-glucosamine -> UDP + N-Acetyl-beta-D-mannosaminyl-1,4-N-acetyl-D- glucosaminyldiphosphoundecaprenol  (cytosol)
Subsystem: poly(ribitol phosphate) wall teichoic acid biosynthesis I (B. subtilis)

1. L-Aspartate-4-semialdehyde hydro-lyase (adding pyruvate and cyclizing), EC 4.2.1.52
   Pyruvate + L-Aspartate4-semialdehyde -> 2 H2O + H+ + Dihydrodipicolinate  (cytosol)
Subsystem: L-lysine biosynthesis I

1. L-aspartate 1-carboxy-lyase (beta-alanine-forming), EC 4.1.1.11, 4.1.1.15
   L-Aspartate + H+ -> CO2 + beta-Alanine  (cytosol)
2. (R)-Pantoate:beta-alanine ligase (AMP-forming), EC 6.3.2.1
   ATP + beta-Alanine + Pantoate -> PPi + AMP + 2 H+ + PAN  (cytosol)
Subsystem: beta-Alanine metabolism

1. 4-methyl-2-oxopentanoate:NAD+ oxidoreductase (CoA-mehtylpropanoylating), EC 1.2.1.25
   NADH + CO2 + Isovaleryl-CoA -> NAD + CoA + 4MOP  (cytosol)
Subsystem: L-leucine degradation I

1. D1-pyrroline-5-carboxylate dehydrogenase, mitochondrial
   NADPH + L-Glutamate + 2 H+ -> H2O + NADP + L-Glutamate5-semialdehyde  (cytosol)
Subsystem: Proline Metabolism

1. stearoyl-CoA desaturase (n-C18:0CoA -> n-C18:1CoA)
   2 H2O + NADP + Octadecenoyl-CoA -> NADPH + O2 + 2 H+ + strcoa  (cytosol)
Subsystem: Fatty Acid Metabolism

1. 1,4-dihydroxy-2-naphthoate octaprenyltransferase, EC 2.5.1.74
   1-4-Dihydroxy-2-naphthoate + Farnesylfarnesylgeraniol -> CO2 + PPi + 2-Demethylmenaquinol 8  (cytosol)
2. GTP 7,8-8,9-dihydrolase, EC 3.5.4.16
   H2O + GTP -> Formate + H+ + 7,8-Dihydroneopterin 3'-triphosphate  (cytosol)
Subsystem: superpathway of chorismate metabolism

1. acyl-CoA dehydrogenase (isovaleryl-CoA), EC 1.3.99.10
   NADH + H+ + Dimethylacryloyl-CoA -> NAD + Isovaleryl-CoA  (cytosol)
Subsystem: Valine, leucine, and isoleucine metabolism

1. ketol-acid reductoisomerase (2-Acetolactate), EC 1.1.1.86
   NADPH + H+ + 2-Aceto-2-hydroxybutanoate -> NADP + 2,3-Dihydroxy-3-methylvalerate  (cytosol)
Subsystem: superpathway of branched chain amino acid biosynthesis

1. trans-hexaprenyltranstransferase, EC 2.5.1.-, 2.5.1.30
   Isopentenyldiphosphate + all-trans-Hexaprenyl diphosphate -> PPi + H+ + all-trans-Heptaprenyl diphosphate  (cytosol)
Subsystem: Teichoic acid biosynthesis

1. (R)-2,3-Dihydroxy-3-methylpentanoate hydro-lyase, EC 4.2.1.9
   2,3-Dihydroxy-3-methylvalerate -> H2O + 3MOP  (cytosol)
Subsystem: Valine, leucine and isoleucine biosynthesis